Cardiolipin Biosynthesis CL(i-12:0/i-13:0/i-20:0/i-22:0) (SMP0051654, PW052562)

Organism: Homo sapiens
Category: Disease

Description
Cardiolipin (CL) is an important component of the inner mitochondrial membrane where it constitutes about 20% of the total lipid composition. It is essential for the optimal function of numerous enzymes that are involved in mitochondrial energy metabolism. (Wikipedia) Cardiolipin biosynthesis occurs mainly in the mitochondria, but there also exists an alternative synthesis route for CDP-diacylglycerol that takes place in the endoplasmic reticulum. This second route may supplement this pathway. All membrane-localized enzymes are coloured dark green in the image. First, dihydroxyacetone phosphate (or glycerone phosphate) from glycolysis is used by the cytosolic enzyme glycerol-3-phosphate dehydrogenase [NAD(+)] to synthesize sn-glycerol 3-phosphate. Second, the mitochondrial outer membrane enzyme glycerol-3-phosphate acyltransferase esterifies an acyl-group to the sn-1 position of sn-glycerol 3-phosphate to form 1-acyl-sn-glycerol 3-phosphate (lysophosphatidic acid or LPA). Third, the enzyme 1-acyl-sn-glycerol-3-phosphate acyltransferase converts LPA into phosphatidic acid (PA or 1,2-diacyl-sn-glycerol 3-phosphate) by esterifying an acyl-group to the sn-2 position of the glycerol backbone. PA is then transferred to the inner mitochondrial membrane to continue cardiolipin synthesis. Fourth, magnesium-dependent phosphatidate cytidylyltransferase catalyzes the conversion of PA into CDP-diacylglycerol. Fifth, CDP-diacylglycerol--glycerol-3-phosphate 3-phosphatidyltransferase synthesizes phosphatidylglycerophosphate (PGP). Sixth, phosphatidylglycerophosphatase and protein-tyrosine phosphatase dephosphorylates PGP to form phosphatidylglycerol (PG). Last, cardiolipin synthase catalyzes the synthesis of cardiolipin by transferring a phosphatidyl group from a second CDP-diacylglycerol to PG. It requires a divalent metal cation cofactor. Newly synthesized cardiolipins undergo remodeling, a process carried out by the enzyme tafazzin. A mutated tafazzin gene disrupts this post-synthetic remodeling and causes Barth syndrome (BTHS), an X-linked human disease (PMID: 16973164). BTHS patients seem to lack acyl specificity and consequently, many potential cardiolipin species can exist (PMID: 16226238).

Reactions and transport
1. NADH + Dihydroxyacetone phosphate + Hydrogen Ion => NAD + Glycerol 3-phosphate; catalyst: Glycerol-3-phosphate dehydrogenase [NAD(+)], cytoplasmic (GPD1)
2. Isododecanoyl-CoA + Glycerol 3-phosphate => Coenzyme A + LPA(i-12:0/0:0); catalyst: Glycerol-3-phosphate acyltransferase 1, mitochondrial (GPAM)
3. LPA(i-12:0/0:0) + Isotridecanoyl-CoA => PA(i-12:0/i-13:0) + Coenzyme A; catalyst: 1-acyl-sn-glycerol-3-phosphate acyltransferase epsilon (AGPAT5)
4. PA(i-12:0/i-13:0) + Cytidine triphosphate => Pyrophosphate + CDP-DG(i-12:0/i-13:0); catalyst: Phosphatidate cytidylyltransferase 2 (CDS2); EC 2.7.7.41
5. CDP-DG(i-12:0/i-13:0) + Glycerol 3-phosphate => Cytidine monophosphate + PGP(i-12:0/i-13:0); catalyst: CDP-diacylglycerol--glycerol-3-phosphate 3-phosphatidyltransferase, mitochondrial (PGS1); EC 2.7.8.5
6. Water + PGP(i-12:0/i-13:0) => PG(i-12:0/i-13:0) + Phosphate; catalyst: Phosphatidylglycerophosphatase and protein-tyrosine phosphatase 1 (PTPMT1)
7. PG(i-12:0/i-13:0) + CDP-DG(i-20:0/i-22:0) => Cytidine monophosphate + CL(i-12:0/i-13:0/i-20:0/i-22:0); catalyst: Cardiolipin synthase (CRLS1)

Linked pathways
Glycolysis via Dihydroxyacetone phosphate

Proteins
Phosphatidate cytidylyltransferase 2 (CDS2, O95674); Cardiolipin synthase (CRLS1, Q9UJA2); CDP-diacylglycerol--glycerol-3-phosphate 3-phosphatidyltransferase, mitochondrial (PGS1, Q32NB8); Glycerol-3-phosphate acyltransferase 1, mitochondrial (GPAM, Q9HCL2); Glycerol-3-phosphate dehydrogenase [NAD(+)], cytoplasmic (GPD1, P21695); Phosphatidylglycerophosphatase and protein-tyrosine phosphatase 1 (PTPMT1, Q8WUK0); 1-acyl-sn-glycerol-3-phosphate acyltransferase epsilon (AGPAT5, Q9NUQ2)

Metabolites
CDP-DG(i-12:0/i-13:0); CDP-DG(i-20:0/i-22:0); CL(i-12:0/i-13:0/i-20:0/i-22:0); Coenzyme A; Cytidine monophosphate; Cytidine triphosphate; Dihydroxyacetone phosphate; Glycerol 3-phosphate; Hydrogen Ion; Isododecanoyl-CoA; Isotridecanoyl-CoA; LPA(i-12:0/0:0); NAD; NADH; PA(i-12:0/i-13:0); PG(i-12:0/i-13:0); PGP(i-12:0/i-13:0); Phosphate; Pyrophosphate; Water

References
PMID 16678169, PMID 21173190, PMID 22409430, PMID 18238778, PMID 16460752, PMID 24549054, PMID 7772607, PMID 14702039, PMID 17974005